One subsystem of EMBL GEMs Actinomyces radingae DSM 9169, a genome-scale metabolic model of Actinomyces radingae DSM 9169: 17 reactions and 9 genes.
The model file names no subsystems; reactions are grouped by the subsystem or pathway that their identifiers have in BiGG, VMH, KEGG or MetaCyc, so a group may be only a fragment of its pathway.

1. S-adenosylhomocysteine nucleosidase, EC 3.2.2.9
   S-Adenosyl-L-homocysteine + H2O → Adenine + S-Ribosyl-L-homocysteine  (cytosol)
   Genes: WP_058237922.1

2. S-ribosylhomocysteine cleavage enzyme, EC 4.4.1.21
   S-Ribosyl-L-homocysteine → 4,5-dihydroxy-2,3-pentanedione + L-Homocysteine  (cytosol)
   Genes: WP_058236406.1

3. 4,5-dihydroxy-2,3-pentanedione cyclization (spontaneous)
   4,5-dihydroxy-2,3-pentanedione → (2R,4S)-2-methyl-2,4-dihydroxydihydrofuran-3-one  (cytosol)
   Genes: none (spontaneous)

4. (2R,4S)-2-methyl-2,3,3,4-tetrahydroxytetrahydrofuran synthesis (spontaneous)
   H2O + (2R,4S)-2-methyl-2,4-dihydroxydihydrofuran-3-one → (2R,4S)-2-methyl-2,3,3,4-tetrahydroxytetrahydrofuran  (cytosol)
   Genes: none (spontaneous)

5. Cystathionine beta synthase, EC 4.2.1.22
   L-Homocysteine + L-Serine → L-Cystathionine + H2O  (cytosol)

6. Cystathionine g lyase, EC 4.4.1.1
   L-Cystathionine + H2O → 2-Oxobutanoate + L-Cysteine + Ammonium  (cytosol)

7. Cystathionine b-lyase, EC 4.4.1.8
   L-Cystathionine + H2O → L-Homocysteine + Ammonium + Pyruvate  (cytosol)
   Genes: WP_058236314.1 or WP_092648812.1

8. METS, EC 2.1.1.13
   5-Methyltetrahydrofolate + L-Homocysteine → L-Methionine + 5,6,7,8-Tetrahydrofolate  (cytosol)

9. Methionine adenosyltransferase, EC 2.5.1.6
   ATP + H2O + L-Methionine → S-Adenosyl-L-methionine + Phosphate + Diphosphate  (cytosol)
   Genes: WP_058236785.1

10. Methionine oxidation (spontaneous)
   Hydrogen peroxide + L-Methionine → H2O + L-Methionine Sulfoxide  (cytosol)
   Genes: none (spontaneous)

11. L-methionine-S-oxide reductase, EC 1.8.4.14
   L-Methionine Sulfoxide + Reduced thioredoxin → H2O + L-Methionine + Oxidized thioredoxin  (cytosol)
   Genes: WP_058237418.1 and WP_092648738.1

12. Methionine oxidation 2 (spontaneous)
   Hydrogen peroxide + L-Methionine → H2O + L-methionine-R-sulfoxide  (cytosol)
   Genes: none (spontaneous)

13. L-methionine-R-sulfoxide reductase, EC 1.8.4.14
   L-methionine-R-sulfoxide + Reduced thioredoxin → H2O + L-Methionine + Oxidized thioredoxin  (cytosol)
   Genes: WP_083314550.1 or (WP_058237418.1 and WP_083314550.1)

14. Homoserine O trans acetylase, EC 2.3.1.31
   Acetyl-CoA + L-Homoserine ⇌ CoA + O Acetyl L homoserine  (cytosol)
   Genes: WP_092648812.1 or WP_092648813.1

15. O acetylhomoserine  thiol  lyase, EC 2.5.1.49
   Hydrogen sulfide + O Acetyl L homoserine → Acetate + H+ + L-Homocysteine  (cytosol)
   Genes: WP_092648812.1

16. Homoserine O-succinyltransferase, EC 2.3.1.46
   L-Homoserine + Succinyl-CoA → CoA + O-Succinyl-L-homoserine  (cytosol)

17. O-succinylhomoserine lyase (H2S), EC 2.5.1.48
   Hydrogen sulfide + O-Succinyl-L-homoserine → H+ + L-Homocysteine + Succinate  (cytosol)
   Genes: WP_092648812.1

Genes: WP_058237922.1, WP_092648812.1, WP_058236314.1, WP_092648813.1, WP_058236785.1, WP_058237418.1, WP_092648738.1, WP_083314550.1, WP_058236406.1

Subsystem: Methionine Metabolism